Organism: Vibrio cholerae serotype O1 (strain ATCC 39541 / Classical Ogawa 395 / O395)
Category: Metabolite Pathway / Metabolic
Propagated by homology from SMP0653534

Summary:
The metabolism of 1-Acyl-sn-glycero-3-phosphoethanolamine compounds represents a tightly coordinated sequence of biosynthetic and degradative processes that connect lipid metabolism with central carbon pathways such as glycolysis. The pathway typically begins with the formation of glycerol 3-phosphate, generated through the NADPH-dependent reduction of dihydroxyacetone phosphate (DHAP) by glycerol-3-phosphate dehydrogenase, linking the lipid pathway to glycolytic intermediates. This glycerol 3-phosphate then serves as a foundational scaffold for phospholipid biosynthesis. In the first acylation step, glycerol-3-phosphate acyltransferase transfers an acyl group from a corresponding acyl-CoA (such as lauroyl-, myristoyl-, or palmitoyl-CoA) to the sn-1 position, producing a lysophosphatidic acid (LysoPA) species. A second acyl chain, typically unsaturated, is added at the sn-2 position by 1-acylglycerol-3-phosphate O-acyltransferase, forming a fully acylated phosphatidic acid (PA). This PA is then activated by CDP-diglyceride synthetase using cytidine triphosphate (CTP) to yield CDP-diacylglycerol (CDP-DG), a key intermediate in the biosynthesis of phospholipids. Through the action of phosphatidylserine synthase, L-serine is incorporated to form phosphatidylserine (PS), which is subsequently decarboxylated by phosphatidylserine decarboxylase to produce phosphatidylethanolamine (PE). This PE can then undergo N-acylation of its ethanolamine headgroup, catalyzed by phospholipase A1, which transfers an additional acyl group (often saturated) from an acyl-CoA to form 1-Acyl-sn-glycero-3-phosphoethanolamine (N-acyl-PE). At this point, the N-acyl-PE molecule may function as a membrane-associated signaling or structural lipid. However, it can also be routed back into central metabolism. Glycerophosphoryl diester phosphodiesterase hydrolyzes the compound to yield 1-acyl-sn-glycerol 3-phosphate, ethanolamine, and a proton. The liberated ethanolamine is further catabolized by ethanolamine ammonia-lyase, which converts it into acetaldehyde and ammonia. Acetaldehyde is then oxidized by acetaldehyde dehydrogenase in the presence of NAD⁺ and Coenzyme A to form acetyl-CoA, a core metabolic intermediate that feeds directly into the TCA cycle or glycolysis via the acetyl-CoA.

Pathway: 2-Acyl-sn-glycero-3-phosphoglycerol (N-C14:1) metabolism (SMP0702174)